One subsystem of Path2Models BMID000000141643, a genome-scale metabolic model of Mycobacterium bovis (strain BCG / Tokyo 172 / ATCC 35737 / TMC 1019): 26 reactions and 68 genes.
The model assigns no subsystems; reactions are grouped by the KEGG pathway of their KEGG reaction, so a group may be only a fragment of its pathway. Arrows are two-way because the pipeline did not curate directions.

- acetoacetate + succinyl-CoA(5-) <-> acetoacetyl-CoA(4-) + succinate(2-) in the intracellular. succinyl-CoA:acetoacetate CoA-transferase (EC 2.8.3.5), encoded by JTY_2517 or JTY_2518.
- CoA + acetoacetyl-CoA(4-) <-> 2 acetyl-CoA(4-) in the intracellular. Acetyl-CoA:acetyl-CoA C-acetyltransferase (EC 2.3.1.16, 2.3.1.9), encoded by JTY_0250 or JTY_0881 or JTY_0936 or JTY_1105 or JTY_1170 or JTY_1359 or JTY_1887 or JTY_3588 or JTY_3611 or JTY_3621.
- H(+) + ADP + phosphate + 3-methylglutaconyl-CoA <-> ATP + 3-methylbut-2-enoyl-CoA + bicarbonate in the intracellular. 3-Methylcrotonoyl-CoA:carbon-dioxide ligase (ADP-forming) (EC 6.4.1.4), encoded by JTY_2516.
- H(+) + (S)-methylmalonyl-CoA(5-) + ADP + phosphate <-> ATP + bicarbonate + propionyl-CoA(4-) in the intracellular. Propanoyl-CoA:carbon-dioxide ligase (ADP-forming) (EC 6.4.1.3), encoded by JTY_0998 or JTY_3305.
- CoA + NAD(+) + (S)-methylmalonate semialdehyde <-> NADH(2-) + CO(2) + propionyl-CoA(4-) in the intracellular. (S)-Methylmalonate semialdehyde:NAD+ oxidoreductase (CoA-propanoylating) (EC 1.2.1.27), encoded by JTY_0774.
- 2 H(+) + (S)-3-methyl-2-oxovalerate + Thiamine diphosphate <-> CO(2) + 2-Methyl-1-hydroxybutyl-TPP in the intracellular. R07603 (EC 1.2.4.4), encoded by JTY_0472 or JTY_0818 or JTY_3328 or JTY_3348 or JTY_3368.
- H(+) + [Dihydrolipoyllysine-residue (2-methylpropanoyl)transferase] S-(2-methylbutanoyl)dihydrolipoyllysine + Thiamine diphosphate <-> 2-Methyl-1-hydroxybutyl-TPP + Enzyme N6-(lipoyl)lysine in the intracellular. R07604 (EC 1.2.4.4), encoded by JTY_0472 or JTY_0818 or JTY_3328 or JTY_3348 or JTY_3368.
- H(+) + NADH(2-) + Enzyme N6-(lipoyl)lysine <-> dihydrolipoylprotein + NAD(+) in the intracellular. enzyme N6-(dihydrolipoyl)lysine:NAD+ oxidoreductase (EC 1.8.1.4), encoded by JTY_0472 or JTY_0818 or JTY_3328 or JTY_3348 or JTY_3368 or JTY_2225 or JTY_2468 or JTY_2469 or JTY_0865 or JTY_2252 or JTY_2509 or JTY_2510 or JTY_2511.
- dihydrolipoylprotein + 2-methylbutanoyl-CoA <-> CoA + [Dihydrolipoyllysine-residue (2-methylpropanoyl)transferase] S-(2-methylbutanoyl)dihydrolipoyllysine in the intracellular. (S)-2-methylbutanoyl-CoA:enzyme N6-(dihydrolipoyl)lysine S-(2-methylbutanoyl)transferase (EC 2.3.1.168), encoded by JTY_0472 or JTY_0818 or JTY_3328 or JTY_3348 or JTY_3368.
- 3-hydroxy-2-isobutyrate + NAD(+) <-> H(+) + NADH(2-) + (S)-methylmalonate semialdehyde in the intracellular. 3-Hydroxy-2-methylpropanoate:NAD+ oxidoreductase (EC 1.1.1.31, 1.1.1.35), encoded by JTY_0882 or JTY_0772 or MetaCyc_GHDN_780_MONOMER.
- H2O + NAD(+) + (S)-methylmalonate semialdehyde <-> 2 H(+) + NADH(2-) + methylmalonate(2-) in the intracellular. (S)-Methylmalonate semialdehyde:NAD+ oxidoreductase (EC 1.2.1.3), encoded by JTY_0153 or JTY_0228 or JTY_0468 or JTY_0790 or JTY_3318.
- H(+) + NADH(2-) + 2-methylacetoacetyl-CoA(4-) <-> (2S,3S)-3-hydroxy-2-methylbutanoyl-CoA(4-) + NAD(+) in the intracellular. (2S,3S)-3-hydroxy-2-methylbutanoyl-CoA:NAD+ oxidoreductase (EC 1.1.1.178, 1.1.1.35), encoded by JTY_0882.
- H2O + 2-methylbut-2-enoyl-CoA <-> (2S,3S)-3-hydroxy-2-methylbutanoyl-CoA(4-) in the intracellular. (2S,3S)-3-Hydroxy-2-methylbutanoyl-CoA hydro-liase (EC 4.2.1.17), encoded by JTY_0465 or JTY_0649 or JTY_0692 or JTY_0694 or JTY_0882 or JTY_0927 or JTY_0996 or JTY_1101 or JTY_1102 or JTY_1176 or JTY_1177 or JTY_1508 or JTY_1958 or JTY_2498 or JTY_2686 or JTY_2845 or JTY_3058 or JTY_3445 or JTY_3580 or JTY_3615 or JTY_3838.
- H(+) + NADH(2-) + NH4(+) + 4-methyl-2-oxopentanoate <-> L-leucine zwitterion + H2O + NAD(+) in the intracellular. L-leucine:NAD+ oxidoreductase (deaminating) (EC 1.4.1.9), encoded by JTY_2220.
- 4-methyl-2-oxopentanoate + L-glutamate <-> L-leucine zwitterion + 2-oxoglutarate in the intracellular. L-Leucine:2-oxoglutarate aminotransferase (EC 2.6.1.42, 2.6.1.6, 2.6.1.67), encoded by JTY_2220 or MetaCyc_GHDN_2243_MONOMER.
- 3-methyl-2-oxobutanoate + L-glutamate <-> L-valine zwitterion + 2-oxoglutarate in the intracellular. L-Valine:2-oxoglutarate aminotransferase (EC 2.6.1.42, 2.6.1.6), encoded by JTY_2220 or JTY_0346 or MetaCyc_GHDN_2243_MONOMER.
- 2-oxoglutarate + L-isoleucine zwitterion <-> (S)-3-methyl-2-oxovalerate + L-glutamate in the intracellular. L-Isoleucine:2-oxoglutarate aminotransferase (EC 2.6.1.42, 2.6.1.67), encoded by JTY_2220 or MetaCyc_GHDN_2243_MONOMER.
- H2O + L-isoleucine zwitterion + dioxygen <-> NH4(+) + hydrogen peroxide + (S)-3-methyl-2-oxovalerate in the intracellular. L-Isoleucine:oxygen oxidoreductase (deaminating) (EC 1.4.3.2), encoded by JTY_2220.
- H(+) + NADH(2-) + NH4(+) + 3-methyl-2-oxobutanoate <-> L-valine zwitterion + H2O + NAD(+) in the intracellular. L-Valine:NAD+ oxidoreductase(deaminating) (EC 1.4.1.23, 1.4.1.9), encoded by JTY_0346 or JTY_2220.
- 2-oxoglutarate + (S)-3-aminoisobutyric acid zwitterion <-> L-glutamate + (S)-methylmalonate semialdehyde in the intracellular. L-3-amino-isobutanoate:2-oxoglutarate aminotransferase (EC 2.6.1.22), encoded by JTY_2606.
- H2O + 3-methylbut-2-enoyl-CoA <-> 3-hydroxyisovaleryl-CoA in the intracellular. 3-Hydroxyisopentyl-CoA hydro-lyase (EC 4.2.1.17), encoded by JTY_0465 or JTY_0649 or JTY_0692 or JTY_0694 or JTY_0882 or JTY_0927 or JTY_0996 or JTY_1101 or JTY_1102 or JTY_1176 or JTY_1177 or JTY_1508 or JTY_1958 or JTY_2498 or JTY_2686 or JTY_2845 or JTY_3058 or JTY_3445 or JTY_3580 or JTY_3615 or JTY_3838.
- H(+) + isovaleryl-CoA + FAD <-> H(+) + FADH2 + 3-methylbut-2-enoyl-CoA in the intracellular. 3-methylbutanoyl-CoA:(acceptor) 2,3-oxidoreductase (EC 1.3.8.4, 1.3.8.7, 1.3.99.10, 1.3.99.3), encoded by JTY_0135 or JTY_0160 or JTY_0237 or JTY_1000 or JTY_3158.
- succinyl-CoA(5-) <-> (R)-methylmalonyl-CoA(5-) in the intracellular. (R)-Methylmalonyl-CoA CoA-carbonylmutase (EC 5.4.99.2), encoded by JTY_1530 or JTY_1531.
- H2O + methacrylyl-CoA <-> (S)-3-hydroxyisobutyryl-CoA in the intracellular. (S)-3-Hydroxyisobutyryl-CoA hydro-lyase (EC 4.2.1.17), encoded by JTY_0465 or JTY_0649 or JTY_0692 or JTY_0694 or JTY_0882 or JTY_0927 or JTY_0996 or JTY_1101 or JTY_1102 or JTY_1176 or JTY_1177 or JTY_1508 or JTY_1958 or JTY_2498 or JTY_2686 or JTY_2845 or JTY_3058 or JTY_3445 or JTY_3580 or JTY_3615 or JTY_3838.
- AH2 + methacrylyl-CoA <-> isobutyryl-CoA + an oxidized electron acceptor in the intracellular. 2-methylpropanoyl-CoA:(acceptor) 2,3-oxidoreductase (EC 1.3.8.1, 1.3.8.7, 1.3.99.-, 1.3.99.12), encoded by JTY_0135 or JTY_0160 or JTY_0237 or JTY_1000 or JTY_3158.
- AH2 + 2-methylbut-2-enoyl-CoA <-> 2-methylbutanoyl-CoA + an oxidized electron acceptor in the intracellular. (S)-2-methylbutanoyl-CoA:acceptor 2,3-oxidoreductase (EC 1.3.8.1, 1.3.8.7, 1.3.99.12, 1.3.99.2, 1.3.99.3), encoded by JTY_0135 or JTY_0160 or JTY_0237 or JTY_1000 or JTY_3158.

Genes: JTY_0472, JTY_0818, JTY_3328, JTY_3348, JTY_3368, JTY_2225, JTY_2468, JTY_2469, JTY_0865, JTY_2252, JTY_2509, JTY_2510, JTY_2511, JTY_0250, JTY_0881, JTY_0936, JTY_1105, JTY_1170, JTY_1359, JTY_1887, JTY_3588, JTY_3611, JTY_3621, JTY_2517, JTY_2518, JTY_2516, JTY_0465, JTY_0649, JTY_0692, JTY_0694, JTY_0882, JTY_0927, JTY_0996, JTY_1101, JTY_1102, JTY_1176, JTY_1177, JTY_1508, JTY_1958, JTY_2498, JTY_2686, JTY_2845, JTY_3058, JTY_3445, JTY_3580, JTY_3615, JTY_3838, JTY_2220, JTY_0346, MetaCyc_GHDN_2243_MONOMER, JTY_0772, MetaCyc_GHDN_780_MONOMER, JTY_1530, JTY_1531, JTY_0998, JTY_3305, JTY_0153, JTY_0228, JTY_0468, JTY_0790, JTY_3318, JTY_0774, JTY_2606, JTY_0135, JTY_0160, JTY_0237, JTY_1000, JTY_3158

Subsystem: Valine, leucine and isoleucine degradation